AGORA2 Staphylococcus aureus B40950: Valine, leucine, and isoleucine metabolism
Organism: Staphylococcus aureus B40950
33 reactions and 26 genes.

reaction | equation | compartment | EC | gene rule | PMID
2MEBCOADH: (S)-2-methylbutanoyl-CoA:enzyme N6-(dihydrolipoyl)lysine S-(2-methylbutanoyl)transferase | 2-methylbutanoyl-CoA(4-) + dihydrolipoamide <=> S-(2-Methylbutanoyl)-dihydrolipoamide + CoA | cytosol | 2.3.1.168 | U1I_RS11020 | -
3MEBCOADH: 3-methylbutanoyl-CoA:enzyme N6-(dihydrolipoyl)lysine | dihydrolipoamide + Isovaleryl-CoA <=> S-(2-Methylbutanoyl)-dihydrolipoamide + CoA | cytosol | 2.3.1.168 | U1I_RS11020 | -
LPAMMBT2 | 2-Methyl-1-hydroxybutyl-TPP + lipoamide <=> S-(2-Methylbutanoyl)-dihydrolipoamide + Thiamine diphosphate | cytosol | 1.2.4.4 | U1I_RS11025 and U1I_RS11030 | -
3MOBDC2: Branched-chain alpha-keto acid dehydrogenase, E1 component, beta subunit (EC 1.2.4.4) | 3-methyl-2-oxobutanoate + H+ + Thiamine diphosphate => 2-Methyl-1-hydroxypropyl-TPP + CO2 | cytosol | 1.2.4.4 | U1I_RS11025 and U1I_RS11030 | -
LPAMMPT | 2-Methyl-1-hydroxypropyl-TPP + lipoamide <=> S-(2-Methylpropanoyl)-dihydrolipoamide + Thiamine diphosphate | cytosol | 1.2.4.4 | U1I_RS11025 and U1I_RS11030 | -
DHLCOALT: 2-methylpropanoyl-coa[c]:enzyme N6-(dihydrolipoyl)lysine | dihydrolipoamide + isobutyryl-CoA(4-) <=> S-(2-Methylpropanoyl)-dihydrolipoamide + CoA | cytosol | 2.3.1.168 | U1I_RS11020 | -
3MOPDC2: 3 methyl 2 oxopentanoate decarboxylase | 3-methyl-2-oxopentanoate + H+ + Thiamine diphosphate => 2-Methyl-1-hydroxybutyl-TPP + CO2 | cytosol | 1.2.4.4 | U1I_RS11025 and U1I_RS11030 | -
4MOPDC2: 4-methyl-2-oxopentanoate decarboxylase | 4-methyl-2-oxopentanoate + H+ + Thiamine diphosphate => 3-Methyl-1-hydroxybutyl-TPP + CO2 | cytosol | 1.2.4.4 | U1I_RS11030 and U1I_RS11025 | -
LPAMMBT | 3-Methyl-1-hydroxybutyl-TPP + lipoamide <=> S-(3-Methylbutanoyl)-dihydrolipoamide + Thiamine diphosphate | cytosol | 1.2.4.4 | U1I_RS11030 and U1I_RS11025 | -
ACHBPL: (S)-2-Aceto-2-hydroxybutanoate pyruvate-lyase (carboxylating) | 2-Oxobutanoate + Hydroxy ethyl Thiamin diphosphate <=> (S)-2-Aceto-2-hydroxybutanoate + Thiamine diphosphate | cytosol | 2.2.1.6 | 1157038.3.1947_6.peg or 1157038.3.1948_7.peg | -
2AHBUTI: (S)-2-Aceto-2-hydroxybutanoate isomerase | (S)-2-Aceto-2-hydroxybutanoate <=> (R)-3-Hydroxy-3-methyl-2-oxopentanoate | cytosol | 1.1.1.86, 5.4.99.3 | U1I_RS13850 | -
23DHMPO: (R)-2,3-Dihydroxy-3-methylpentanoate:NADP+ oxidoreductase | (R)-2,3-Dihydroxy-3-methylpentanoate + NADP+ <=> (R)-3-Hydroxy-3-methyl-2-oxopentanoate + H+ + NADPH | cytosol | 1.1.1.86 | U1I_RS13850 | -
KARA2: ketol-acid reductoisomerase (2-Acetolactate) | (S)-2-Aceto-2-hydroxybutanoate + H+ + NADPH <=> (R)-2,3-Dihydroxy-3-methylpentanoate + NADP+ | cytosol | 1.1.1.86 | 1157038.3.1949.peg | -
DHAD2: Dihydroxy-acid dehydratase (2,3-dihydroxy-3-methylpentanoate) | (R)-2,3-Dihydroxy-3-methylpentanoate => 3-methyl-2-oxopentanoate + H2O | cytosol | 4.2.1.9 | 1157038.3.1946.peg | -
ILETA: Isoleucine Transaminase | 2-Oxoglutarate + L-isoleucine <=> 3-methyl-2-oxopentanoate + L-glutamate | cytosol | 2.6.1.42 | 1157038.3.471_18.peg | -
LEUTA: Leucine Transaminase | 2-Oxoglutarate + L-leucine <=> 4-methyl-2-oxopentanoate + L-glutamate | cytosol | 2.6.1.42, 2.6.1.6, 2.6.1.67 | 1157038.3.471_18.peg | -
VALTA: Valine Transaminase | 2-Oxoglutarate + L-valine <=> 3-methyl-2-oxobutanoate + L-glutamate | cytosol | 2.6.1.42, 2.6.1.6 | 1157038.3.471_18.peg | -
3MOBS: 3-methyl-2-oxobutanoate synthase | 3-Carboxy-3-hydroxy-4-methylpentanoate + CoA + H+ <=> 3-methyl-2-oxobutanoate + Acetyl-CoA + H2O | cytosol | 2.3.3.13, 4.1.3.12 | 1157038.3.1950.peg | -
ACLS_a: pyruvatethiamin diphosphate acetaldehydetransferase | H+ + Pyruvate + Thiamine diphosphate => CO2 + Hydroxy ethyl Thiamin diphosphate | cytosol | 2.2.1.6 | U1I_RS04655 or (U1I_RS13845 and U1I_RS13840) or U1I_RS14630 or (U1I_RS08950 and U1I_RS08945) | -
ACLS_b: 2-Acetolactate pyruvate-lyase (carboxylating) | (S)-2-Acetolactate + Thiamine diphosphate <=> Hydroxy ethyl Thiamin diphosphate + Pyruvate | cytosol | 2.2.1.6 | 1157038.3.1947_6.peg or 1157038.3.1948_7.peg | -
LPAMS: Lipoamide synthase | S-Acetyldihydrolipoamide + Thiamine diphosphate => Hydroxy ethyl Thiamin diphosphate + lipoamide | cytosol | 1.2.4.1 | U1I_RS08950 and U1I_RS08945 | -
ACOAD20: (S)-2-methylbutanoyl-CoA:oxygen 2,3-oxidoreductase | 2 2-methylbutanoyl-CoA(4-) + O2 => 2 2-methylcrotonoyl-CoA(4-) + 2 H2O | cytosol | 1.3.8.1 | U1I_RS14990 or U1I_RS04590 | -
DHAD1: dihydroxy-acid dehydratase (2,3-dihydroxy-3-methylbutanoate) | (R)-2,3-Dihydroxy-3-methylbutanoate => 3-methyl-2-oxobutanoate + H2O | cytosol | 4.2.1.9 | 1157038.3.1946.peg | -
HIBD: 3 hydroxyisobutyrate dehydrogenase | 3-hydroxy-2-methylpropanoate + NAD+ => 2-methyl-3-oxopropanoate + H+ + NADH | cytosol | 1.1.1.31 | U1I_RS04870 or U1I_RS15290 | -
IPMD2: (2R,3S)-3-methylmalate:NAD+ oxidoreductase | D-erythro-3-Methylmalate + NAD+ => 2-Oxobutanoate + CO2 + NADH | cytosol | - | 1157038.3.1951.peg | -
IPMDr: 3-isopropylmalate dehydrogenase (EC 1.1.1.85) | 3-Carboxy-2-hydroxy-4-methylpentanoate + NAD+ <=> 3-Carboxy-4-methyl-2-oxopentanoate + H+ + NADH | cytosol | 1.1.1.85 | 1157038.3.1951.peg | -
OMCDC: 2-Oxo-4-methyl-3-carboxypentanoate decarboxylation | 3-Carboxy-4-methyl-2-oxopentanoate + H+ => 4-methyl-2-oxopentanoate + CO2 | cytosol | 1.1.1.85 | - | -
IPPMIa: 3-isopropylmalate dehydratase | 3-Carboxy-2-hydroxy-4-methylpentanoate <=> 2-Isopropylmaleate + H2O | cytosol | 4.2.1.33 | 1157038.3.1952_15.peg or 1157038.3.1953_16.peg | -
IPPMIb: 2-isopropylmalate hydratase | 2-Isopropylmaleate + H2O <=> 3-Carboxy-3-hydroxy-4-methylpentanoate | cytosol | 4.2.1.33 | 1157038.3.1952_15.peg or 1157038.3.1953_16.peg | -
KARA1: ketol-acid reductoisomerase (2,3-dihydroxy-3-methylbutanoate) | (R)-2,3-Dihydroxy-3-methylbutanoate + NADP+ <=> (S)-2-Acetolactate + H+ + NADPH | cytosol | 1.1.1.86 | 1157038.3.1949.peg | -
ALACI: (S)-2-Acetolactate isomerase | (S)-2-Acetolactate <=> 2-Oxo-3-hydroxyisovalerate | cytosol | 5.4.99.3, 1.1.1.86 | 1157038.3.1949.peg | -
KARA3: ketol-acid reductoisomerase (2,3-dihydroxy-3-methylbutanoate) | (R)-2,3-Dihydroxy-3-methylbutanoate + NADP+ <=> 2-Oxo-3-hydroxyisovalerate + H+ + NADPH | cytosol | 1.1.1.86 | 1157038.3.1949.peg | -
MACCOAT: 2-Methylacetyl-CoA thiolase | 2-methylacetoacetyl-CoA(4-) + CoA => Acetyl-CoA + Propanoyl-CoA | cytosol | 2.3.1.16 | U1I_RS06505 or U1I_RS05465 or U1I_RS04865 | -